Glycerophospholipid metabolism in Kocuria rhizophila DC2201
Subsystem of AGORA 1.03 Kocuria rhizophila DC2201, a genome-scale metabolic model of Kocuria rhizophila DC2201. It holds 83 reactions and 19 genes.

1. 1-tetradecanoyl-sn-glycerol 3-phosphate O-acyltransferase (n-C12:0) (AGPAT120), EC 2.3.1.51
   1-acyl-sn-glycerol 3-phosphate(2-) + Dodecanoyl-ACP (n-C12:0ACP) => acyl carrier protein + 1,2-didodecanoyl-sn-glycerol 3-phosphate  (cytosol)
   Genes: g.1142.peg.303 or g.1142.peg.530 or g.1142.peg.305 or g.1142.peg.488

2. 2-methylbutanoyl-CoA[acyl-carrier-protein] transferase (2MBCOATA)
   2-methylbutanoyl-CoA(4-) + acyl carrier protein <=> 2-methylbutanoyl-ACP,2-methylbutyryl-ACP + CoA  (cytosol)
   Genes: g.1142.peg.14

3. 14-methyl-hexa-decanoyl-ACP[acyl-carrier-protein] transferase (AIHPDCOATA)
   14-methyl-hexa-decanoyl-ACP + CoA <=> acyl carrier protein + fa12coa,Anteiso-C17:0 CoA Anteisoheptadecanoyl-CoA  (cytosol)
   Genes: g.1142.peg.14

4. 12-methyl-tetra-decanoyl-ACP[acyl-carrier-protein] transferase (AIPDCOATA)
   12-methyl-tetra-decanoyl-ACP + CoA <=> acyl carrier protein + fa4coa,Anteiso-C15:0 CoA Anteisopentadecanoyl-CoA  (cytosol)
   Genes: g.1142.peg.14

5. 2-methylpropionyl-CoA[acyl-carrier-protein] transferase (IBCOATA)
   acyl carrier protein + isobutyryl-CoA(4-) <=> 2-methylpropionyl-ACP,isobutyryl-ACP + CoA  (cytosol)
   Genes: g.1142.peg.14

6. 14-methyl-pentadecanoyl-ACP[acyl-carrier-protein] transferase (IHDCOATA)
   14-methyl-pentadecanoyl-ACP + CoA <=> acyl carrier protein + fa6coa,Iso-C16:0 CoA Isohexadecanoyl-CoA  (cytosol)
   Genes: g.1142.peg.14

7. 15-methyl-hexa-decanoyl-ACP[acyl-carrier-protein] transferase (IHPDCOATA)
   15-methyl-hexa-decanoyl-ACP + CoA <=> acyl carrier protein + fa11coa, Iso-C17:0 CoA Isoheptadecanoyl-CoA  (cytosol)
   Genes: g.1142.peg.14

8. 13-methyl-tetra-decanoyl-ACP[acyl-carrier-protein] transferase (IPDCOATA)
   13-methyl-tetra-decanoyl-ACP + CoA <=> acyl carrier protein + fa3coa,Iso-C15:0 CoA Isopentadecanoyl-CoA  (cytosol)
   Genes: g.1142.peg.14

9. 12-methyl-tridecanoyl-ACP[acyl-carrier-protein] transferase (ITDCOATA)
   12-methyl-tridecanoyl-ACP + CoA <=> acyl carrier protein + fa1coa,Iso-C14:0 CoA Isotetradecanoyl-CoA  (cytosol)
   Genes: g.1142.peg.14

10. 3-methylbutanoyl-CoA[acyl-carrier-protein] transferase (IVCOATA)
   acyl carrier protein + Isovaleryl-CoA <=> 3-methylbutanoyl-ACP,isovaleryl-ACP + CoA  (cytosol)
   Genes: g.1142.peg.14

11. hexadecanoyl-ACP[acyl-carrier-protein] transferase (PMTCOATA)
   CoA + Palmitoyl-ACP (n-C16:0ACP) <=> acyl carrier protein + Palmitoyl-CoA (n-C16:0CoA)  (cytosol)
   Genes: g.1142.peg.14

12. stearyl-ACP[acyl-carrier-protein] transferase (STCOATA)
   CoA + Octadecanoyl-ACP (n-C18:0ACP) <=> acyl carrier protein + Stearoyl-CoA (n-C18:0CoA)  (cytosol)
   Genes: g.1142.peg.14

13. tetradecanoyl-ACP[acyl-carrier-protein] transferase (TDCOATA)
   CoA + Myristoyl-ACP (n-C14:0ACP) <=> acyl carrier protein + Tetradecanoyl-CoA (n-C14:0CoA)  (cytosol)
   Genes: g.1142.peg.14

14. myristoyl-1-acylglycerol-3-phosphate O-acyltransferase (ACOAAGPAT140)
   1-tetradecanoyl-sn-glycerol 3-phosphate + Tetradecanoyl-CoA (n-C14:0CoA) => CoA + 1,2-ditetradecanoyl-sn-glycerol 3-phosphate  (cytosol)
   Genes: g.1142.peg.530 or g.1142.peg.305 or g.1142.peg.303 or g.1142.peg.488

15. CDP-diacylglycerol synthetase (n-C14:0) (DASYN140), EC 2.7.7.41
   CTP + H+ + 1,2-ditetradecanoyl-sn-glycerol 3-phosphate => CDP-1,2-ditetradecanoylglycerol + Diphosphate  (cytosol)
   Genes: g.1142.peg.249 or g.1142.peg.1441

16. Phosphatidylglycerol synthase (n-C14:0) (PGSA140)
   CDP-1,2-ditetradecanoylglycerol + Glycerol 3-phosphate => CMP + H+ + Phosphatidylglycerophosphate (ditetradecanoyl, n-C14:0)  (cytosol)
   Genes: g.1142.peg.1252 or g.1142.peg.904

17. stearoyl-1-acylglycerol-3-phosphate O-acyltransferase (ACOAAGPAT180)
   1-octadecanoyl-sn-glycerol 3-phosphate + Stearoyl-CoA (n-C18:0CoA) => CoA + 1,2-dioctadecanoyl-sn-glycerol 3-phosphate  (cytosol)
   Genes: g.1142.peg.303 or g.1142.peg.530 or g.1142.peg.305 or g.1142.peg.488

18. CDP-diacylglycerol synthetase (n-C18:0) (DASYN180), EC 2.7.7.41
   CTP + H+ + 1,2-dioctadecanoyl-sn-glycerol 3-phosphate => CDP-1,2-dioctadecanoylglycerol + Diphosphate  (cytosol)
   Genes: g.1142.peg.1441 or g.1142.peg.249

19. Phosphatidylglycerol synthase (n-C18:0) (PGSA180), EC 2.7.8.5
   CDP-1,2-dioctadecanoylglycerol + Glycerol 3-phosphate => CMP + H+ + Phosphatidylglycerophosphate (dioctadecanoyl, n-C18:0)  (cytosol)
   Genes: g.1142.peg.904 or g.1142.peg.1252

20. phosphatidylglycerol phosphate phosphatase (n-C18:0) (PGPP180), EC 3.1.3.27
   H2O + Phosphatidylglycerophosphate (dioctadecanoyl, n-C18:0) => Phosphatidylglycerol (dioctadecanoyl, n-C18:0) + phosphate  (cytosol)
   Genes: unknown gene

21. stearoyl-cardiolipin synthase (CLPNS180)
   2 Phosphatidylglycerol (dioctadecanoyl, n-C18:0) <=> cardiolipin (tetraoctadecanoyl, n-C18:0) + Glycerol  (cytosol)
   Genes: g.1142.peg.1423 or g.1142.peg.779

22. myristoyl-cardiolipin synthase (CLPNS140)
   2 Phosphatidylglycerol (ditetradecanoyl, n-C14:0) <=> cardiolipin (tetratetradecanoyl, n-C14:0) + Glycerol  (cytosol)
   Genes: g.1142.peg.1423 or g.1142.peg.779

23. palmitoyl-cardiolipin synthase (CLPNS160)
   2 Phosphatidylglycerol (dihexadecanoyl, n-C16:0) <=> cardiolipin (tetrahexadecanoyl, n-C16:0) + Glycerol  (cytosol)
   Genes: g.1142.peg.1423 or g.1142.peg.779

24. anteisopentadecanoyl-cardiolipin synthase (CLPNSAI15)
   2 Phosphatidylglycerol (12-methyl-tetradecanoyl, anteiso-C15) <=> cardiolipin (12-methyl-tetradecanoyl, anteiso-C15) + Glycerol  (cytosol)
   Genes: g.1142.peg.1423 or g.1142.peg.779

25. anteisoheptadecanoyl-cardiolipin synthase (CLPNSAI17)
   2 Phosphatidylglycerol (14-methyl-hexadecanoyl, anteiso-C17) <=> cardiolipin (14-methyl-hexadecanoyl, anteiso-C17) + Glycerol  (cytosol)
   Genes: g.1142.peg.779 or g.1142.peg.1423

26. isotetradecanoyl-cardiolipin synthase (CLPNSI14)
   2 Phosphatidylglycerol (12-methyltridecanoyl, iso-C14) <=> cardiolipin (12-methyl-tridecanoyl, iso-C14) + Glycerol  (cytosol)
   Genes: g.1142.peg.779 or g.1142.peg.1423

27. isopentadecanoyl-cardiolipin synthase (CLPNSI15)
   2 Phosphatidylglycerol (13-methyltetradecanoyl, iso-C15) <=> cardiolipin (13-methyl-tetradecanoyl, iso-C15) + Glycerol  (cytosol)
   Genes: g.1142.peg.1423 or g.1142.peg.779

28. isohexadecanoyl-cardiolipin synthase (CLPNSI16)
   2 Phosphatidylglycerol (14-methylpentadecanoyl, iso-C16) <=> cardiolipin (14-methyl-pentadecanoyl, iso-C16) + Glycerol  (cytosol)
   Genes: g.1142.peg.779 or g.1142.peg.1423

29. isoheptadecanoyl-cardiolipin synthase (CLPNSI17)
   2 Phosphatidylglycerol (15-methyl-hexadecanoyl, iso-C17) <=> cardiolipin (15-methyl-hexadecanoyl, iso-C17) + Glycerol  (cytosol)
   Genes: g.1142.peg.779 or g.1142.peg.1423

30. Glycerol Kinase (GLYK), EC 2.7.1.30
   ATP + Glycerol => ADP + Glycerol 3-phosphate + H+  (cytosol)
   Genes: g.1142.peg.201

31. glycerol-3-phosphate acyltransferase (C18:0) (G3PAT180), EC 2.3.1.15
   Glycerol 3-phosphate + Octadecanoyl-ACP (n-C18:0ACP) => 1-octadecanoyl-sn-glycerol 3-phosphate + acyl carrier protein  (cytosol)

32. 1-octadecanoyl-sn-glycerol 3-phosphate O-acyltransferase (n-C18:0) (AGPAT180), EC 2.3.1.51
   1-octadecanoyl-sn-glycerol 3-phosphate + Octadecanoyl-ACP (n-C18:0ACP) => acyl carrier protein + 1,2-dioctadecanoyl-sn-glycerol 3-phosphate  (cytosol)
   Genes: g.1142.peg.488 or g.1142.peg.305 or g.1142.peg.530 or g.1142.peg.303

33. anteisoheptadecanoyl-glycerol-3-phosphate O-acyltransferase (G3PATAI17)
   fa12coa,Anteiso-C17:0 CoA Anteisoheptadecanoyl-CoA + Glycerol 3-phosphate => 1-anteisoheptadecanoyl-sn-glycerol 3-phosphate (14-methyl-hexadecanoyl, anteiso-C17) + CoA  (cytosol)
   Genes: unknown gene

34. anteisoheptadecanoyl-1-acylglycerol-3-phosphate O-acyltransferase (ACOAAGPATAI17)
   1-anteisoheptadecanoyl-sn-glycerol 3-phosphate (14-methyl-hexadecanoyl, anteiso-C17) + fa12coa,Anteiso-C17:0 CoA Anteisoheptadecanoyl-CoA => CoA + 1,2-dianteisoheptadecanoyl-sn-glycerol 3-phosphate (14-methyl-hexadecanoyl, anteiso-C17)  (cytosol)
   Genes: g.1142.peg.488 or g.1142.peg.303 or g.1142.peg.305 or g.1142.peg.530

35. anteisoheptadecanoyl-phosphatidate cytidylyltransferase (DASYNAI17)
   CTP + H+ + 1,2-dianteisoheptadecanoyl-sn-glycerol 3-phosphate (14-methyl-hexadecanoyl, anteiso-C17) => CDP-1,2-dianteisoheptadecanoylglycerol (14-methyl-hexadecanoyl, anteiso-C17) + Diphosphate  (cytosol)
   Genes: g.1142.peg.1441 or g.1142.peg.249

36. anteisoheptadecanoyl-CDPdiacylglycerolsn-glycerol-3-phosphate 3-phosphatidyltransferase (PGSAAI17)
   CDP-1,2-dianteisoheptadecanoylglycerol (14-methyl-hexadecanoyl, anteiso-C17) + Glycerol 3-phosphate => CMP + H+ + Phosphatidylglycerophosphate (14-methyl-hexadecanoyl, anteiso-C17)  (cytosol)
   Genes: g.1142.peg.1252 or g.1142.peg.904

37. anteisoheptadecanoyl-Phosphatidylglycerophosphate phosphohydrolase (PGPPAI17)
   H2O + Phosphatidylglycerophosphate (14-methyl-hexadecanoyl, anteiso-C17) => Phosphatidylglycerol (14-methyl-hexadecanoyl, anteiso-C17) + phosphate  (cytosol)
   Genes: unknown gene

38. anteisoheptadecanoyl-CDPdiacylglycerol-serine O-phosphatidyltransferase (PSSAAI17)
   CDP-1,2-dianteisoheptadecanoylglycerol (14-methyl-hexadecanoyl, anteiso-C17) + L-serine => CMP + H+ + Phosphatidylserine (14-methyl-hexadecanoyl, anteiso-C17)  (cytosol)
   Genes: unknown gene

39. anteisoheptadecanoyl-phosphatidylserine decarboxylase (PSDAI17)
   H+ + Phosphatidylserine (14-methyl-hexadecanoyl, anteiso-C17) => CO2 + Phosphatidylethanolamine (14-methyl-hexadecanoyl, anteiso-C17)  (cytosol)
   Genes: unknown gene

40. isoheptadecanoyl-glycerol-3-phosphate O-acyltransferase (G3PATI17)
   Glycerol 3-phosphate + fa11coa, Iso-C17:0 CoA Isoheptadecanoyl-CoA => 1-isoheptadecanoyl-sn-glycerol 3-phosphate (15-methyl-hexadecanoyl, iso-C17) + CoA  (cytosol)
   Genes: unknown gene

41. isoheptadecanoyl-1-acylglycerol-3-phosphate O-acyltransferase (ACOAAGPATI17)
   1-isoheptadecanoyl-sn-glycerol 3-phosphate (15-methyl-hexadecanoyl, iso-C17) + fa11coa, Iso-C17:0 CoA Isoheptadecanoyl-CoA => CoA + 1,2-diisoheptadecanoyl-sn-glycerol 3-phosphate (15-methyl-hexadecanoyl, iso-C17)  (cytosol)
   Genes: g.1142.peg.305 or g.1142.peg.530 or g.1142.peg.303 or g.1142.peg.488

42. isoheptadecanoyl-phosphatidate cytidylyltransferase (DASYNI17)
   CTP + H+ + 1,2-diisoheptadecanoyl-sn-glycerol 3-phosphate (15-methyl-hexadecanoyl, iso-C17) => CDP-1,2-diisoheptadecanoylglycerol (15-methyl-hexadecanoyl, iso-C17) + Diphosphate  (cytosol)
   Genes: g.1142.peg.249 or g.1142.peg.1441

43. isoheptadecanoyl-CDPdiacylglycerolsn-glycerol-3-phosphate 3-phosphatidyltransferase (PGSAI17)
   CDP-1,2-diisoheptadecanoylglycerol (15-methyl-hexadecanoyl, iso-C17) + Glycerol 3-phosphate => CMP + H+ + Phosphatidylglycerophosphate (15-methyl-hexadecanoyl, iso-C17)  (cytosol)
   Genes: g.1142.peg.1252 or g.1142.peg.904

44. isoheptadecanoyl-Phosphatidylglycerophosphate phosphohydrolase (PGPPI17)
   H2O + Phosphatidylglycerophosphate (15-methyl-hexadecanoyl, iso-C17) => Phosphatidylglycerol (15-methyl-hexadecanoyl, iso-C17) + phosphate  (cytosol)
   Genes: unknown gene

45. isoheptadecanoyl-CDPdiacylglycerol-serine O-phosphatidyltransferase (PSSAI17)
   CDP-1,2-diisoheptadecanoylglycerol (15-methyl-hexadecanoyl, iso-C17) + L-serine => CMP + H+ + Phosphatidylserine (15-methyl-hexadecanoyl, iso-C17)  (cytosol)
   Genes: unknown gene

46. isoheptadecanoyl-phosphatidylserine decarboxylase (PSDI17)
   H+ + Phosphatidylserine (15-methyl-hexadecanoyl, iso-C17) => CO2 + Phosphatidylethanolamine (15-methyl-hexadecanoyl, iso-C17)  (cytosol)
   Genes: unknown gene

47. Glycerol-3-Phosphate Dehydrogenase (NAD) (G3PD1), EC 1.1.1.8, 1.1.1.94
   Glycerol 3-phosphate + NAD+ <=> Dihydroxyacetone phosphate + H+ + NADH  (cytosol)
   Genes: g.1142.peg.265 or g.1142.peg.265

48. glycerol-3-phosphate dehydrogenase (NADP) (G3PD2), EC 1.1.1.94
   Glycerol 3-phosphate + NADP+ <=> Dihydroxyacetone phosphate + H+ + NADPH  (cytosol)
   Genes: g.1142.peg.265 or g.1142.peg.265

49. glycerol 3 phosphate dehydrogenase FAD irreversible (G3PD8i)
   FAD + Glycerol 3-phosphate => Dihydroxyacetone phosphate + FADH2  (cytosol)
   Genes: g.1142.peg.354

50. Phosphatidylglycerol synthase (n-C12:0) (PGSA120), EC 2.7.8.5
   CDP-1,2-didodecanoylglycerol + Glycerol 3-phosphate => CMP + H+ + Phosphatidylglycerophosphate (didodecanoyl, n-C12:0)  (cytosol)
   Genes: g.1142.peg.904 or g.1142.peg.1252

51. Phosphatidylglycerol synthase (n-C14:1) (PGSA141)
   CDP-1,2-ditetradec-7-enoylglycerol + Glycerol 3-phosphate => CMP + H+ + Phosphatidylglycerophosphate (ditetradec-7-enoyl, n-C14:1)  (cytosol)
   Genes: g.1142.peg.1252 or g.1142.peg.904

52. Phosphatidylglycerol synthase (n-C16:0) (PGSA160), EC 2.7.8.5
   CDP-1,2-dihexadecanoylglycerol + Glycerol 3-phosphate => CMP + H+ + Phosphatidylglycerophosphate (dihexadecanoyl, n-C16:0)  (cytosol)
   Genes: g.1142.peg.1252 or g.1142.peg.904

53. Phosphatidylglycerol synthase (n-C16:1) (PGSA161), EC 2.7.8.5
   CDP-1,2-dihexadec-9-enoylglycerol + Glycerol 3-phosphate => CMP + H+ + Phosphatidylglycerophosphate (dihexadec-9-enoyl, n-C16:1)  (cytosol)
   Genes: g.1142.peg.1252 or g.1142.peg.904

54. Phosphatidylglycerol synthase (n-C18:1) (PGSA181), EC 2.7.8.5
   CDP-1,2-dioctadec-11-enoylglycerol + Glycerol 3-phosphate => CMP + H+ + Phosphatidylglycerophosphate (dioctadec-11-enoyl, n-C18:1)  (cytosol)
   Genes: g.1142.peg.904 or g.1142.peg.1252

55. anteisopentadecanoyl-CDPdiacylglycerolsn-glycerol-3-phosphate 3-phosphatidyltransferase (PGSAAI15)
   CDP-1,2-dianteisopentadecanoylglycerol (12-methyl-tetradecanoyl, anteiso-C15) + Glycerol 3-phosphate => CMP + H+ + Phosphatidylglycerophosphate (12-methyl-tetradecanoyl, anteiso-C15)  (cytosol)
   Genes: g.1142.peg.904 or g.1142.peg.1252

56. isotetradecanoyl-CDPdiacylglycerolsn-glycerol-3-phosphate 3-phosphatidyltransferase (PGSAI14)
   CDP-1,2-diisotetradecanoylglycerol (12-methyl-tridecanoyl, iso-C14) + Glycerol 3-phosphate => CMP + H+ + Phosphatidylglycerophosphate (12-methyltridecanoyl, iso-C14)  (cytosol)
   Genes: g.1142.peg.904 or g.1142.peg.1252

57. isopentadecanoyl-CDPdiacylglycerolsn-glycerol-3-phosphate 3-phosphatidyltransferase (PGSAI15)
   CDP-1,2-diisopentadecanoylglycerol (13-methyl-tetradecanoyl, iso-C15) + Glycerol 3-phosphate => CMP + H+ + Phosphatidylglycerophosphate (13-methyltetradecanoyl, iso-C15)  (cytosol)
   Genes: g.1142.peg.1252 or g.1142.peg.904

58. isohexadecanoyl-CDPdiacylglycerolsn-glycerol-3-phosphate 3-phosphatidyltransferase (PGSAI16)
   CDP-1,2-diisohexadecanoylglycerol (14-methyl-pentadecanoyl, iso-C16) + Glycerol 3-phosphate => CMP + H+ + Phosphatidylglycerophosphate (14-methylpentadecanoyl, iso-C16)  (cytosol)
   Genes: g.1142.peg.1252 or g.1142.peg.904

59. Phosphatidylserine syntase (n-C18:0) (PSSA180), EC 2.7.8.8
   CDP-1,2-dioctadecanoylglycerol + L-serine => CMP + H+ + phosphatidylserine (dioctadecanoyl, n-C18:0)  (cytosol)
   Genes: unknown gene

60. Phosphatidylserine decarboxylase (n-C18:0) (PSD180), EC 4.1.1.65
   H+ + phosphatidylserine (dioctadecanoyl, n-C18:0) => CO2 + phosphatidylethanolamine (dioctadecanoyl, n-C18:0)  (cytosol)
   Genes: unknown gene

61. palmitoyl-1-acylglycerol-3-phosphate O-acyltransferase (ACOAAGPAT160)
   1-hexadecanoyl-sn-glycerol 3-phosphate + Palmitoyl-CoA (n-C16:0CoA) => CoA + 1,2-dihexadecanoyl-sn-glycerol 3-phosphate  (cytosol)
   Genes: g.1142.peg.305 or g.1142.peg.530 or g.1142.peg.303 or g.1142.peg.488

62. CDP-diacylglycerol synthetase (n-C16:0) (DASYN160), EC 2.7.7.41
   CTP + H+ + 1,2-dihexadecanoyl-sn-glycerol 3-phosphate => CDP-1,2-dihexadecanoylglycerol + Diphosphate  (cytosol)
   Genes: g.1142.peg.249 or g.1142.peg.1441

63. isotetradecanoyl-1-acylglycerol-3-phosphate O-acyltransferase (ACOAAGPATI14)
   1-isotetradecanoyl-sn-glycerol 3-phosphate (12-methyl-tridecanoyl, iso-C14) + fa1coa,Iso-C14:0 CoA Isotetradecanoyl-CoA => CoA + H+ + 1,2-diisotetradecanoyl-sn-glycerol 3-phosphate (12-methyl-tridecanoyl, iso-C14)  (cytosol)
   Genes: g.1142.peg.488 or g.1142.peg.303 or g.1142.peg.305 or g.1142.peg.530

64. isotetradecanoyl-phosphatidate cytidylyltransferase (DASYNI14)
   CTP + H+ + 1,2-diisotetradecanoyl-sn-glycerol 3-phosphate (12-methyl-tridecanoyl, iso-C14) => CDP-1,2-diisotetradecanoylglycerol (12-methyl-tridecanoyl, iso-C14) + Diphosphate  (cytosol)
   Genes: g.1142.peg.1441 or g.1142.peg.249

65. isopentadecanoyl-1-acylglycerol-3-phosphate O-acyltransferase (ACOAAGPATI15)
   1-isopentadecanoyl-sn-glycerol 3-phosphate (13-methyl-tetradecanoyl, iso-C15) + fa3coa,Iso-C15:0 CoA Isopentadecanoyl-CoA => CoA + H+ + 1,2-diisopentadecanoyl-sn-glycerol 3-phosphate (13-methyl-tetradecanoyl, iso-C15)  (cytosol)
   Genes: g.1142.peg.488 or g.1142.peg.303 or g.1142.peg.530 or g.1142.peg.305

66. isopentadecanoyl-phosphatidate cytidylyltransferase (DASYNI15)
   CTP + H+ + 1,2-diisopentadecanoyl-sn-glycerol 3-phosphate (13-methyl-tetradecanoyl, iso-C15) => CDP-1,2-diisopentadecanoylglycerol (13-methyl-tetradecanoyl, iso-C15) + Diphosphate  (cytosol)
   Genes: g.1142.peg.1441 or g.1142.peg.249

67. isohexadecanoyl-1-acylglycerol-3-phosphate O-acyltransferase (ACOAAGPATI16)
   1-isohexadecanoyl-sn-glycerol 3-phosphate (14-methyl-pentadecanoyl, iso-C16) + fa6coa,Iso-C16:0 CoA Isohexadecanoyl-CoA => CoA + H+ + 1,2-diisohexadecanoyl-sn-glycerol 3-phosphate (14-methyl-pentadecanoyl, iso-C16)  (cytosol)
   Genes: g.1142.peg.488 or g.1142.peg.303 or g.1142.peg.530 or g.1142.peg.305

68. isohexadecanoyl-phosphatidate cytidylyltransferase (DASYNI16)
   CTP + H+ + 1,2-diisohexadecanoyl-sn-glycerol 3-phosphate (14-methyl-pentadecanoyl, iso-C16) => CDP-1,2-diisohexadecanoylglycerol (14-methyl-pentadecanoyl, iso-C16) + Diphosphate  (cytosol)
   Genes: g.1142.peg.249 or g.1142.peg.1441

69. anteisopentadecanoyl-1-acylglycerol-3-phosphate O-acyltransferase (ACOAAGPATAI15)
   1-anteisopentadecanoyl-sn-glycerol 3-phosphate (12-methyl-tetradecanoyl, anteiso-C15) + fa4coa,Anteiso-C15:0 CoA Anteisopentadecanoyl-CoA => CoA + H+ + 1,2-dianteisopentadecanoyl-sn-glycerol 3-phosphate (12-methyl-tetradecanoyl, anteiso-C15)  (cytosol)
   Genes: g.1142.peg.303 or g.1142.peg.530 or g.1142.peg.305 or g.1142.peg.488

70. anteisopentadecanoyl-phosphatidate cytidylyltransferase (DASYNAI15)
   CTP + H+ + 1,2-dianteisopentadecanoyl-sn-glycerol 3-phosphate (12-methyl-tetradecanoyl, anteiso-C15) => CDP-1,2-dianteisopentadecanoylglycerol (12-methyl-tetradecanoyl, anteiso-C15) + Diphosphate  (cytosol)
   Genes: g.1142.peg.249 or g.1142.peg.1441

71. CDP-diacylglycerol synthetase (n-C12:0) (DASYN120), EC 2.7.7.41
   CTP + H+ + 1,2-didodecanoyl-sn-glycerol 3-phosphate => CDP-1,2-didodecanoylglycerol + Diphosphate  (cytosol)
   Genes: g.1142.peg.249 or g.1142.peg.1441

72. 1-tetradecanoyl-sn-glycerol 3-phosphate O-acyltransferase (n-C14:0) (AGPAT140), EC 2.3.1.51
   1-tetradecanoyl-sn-glycerol 3-phosphate + Myristoyl-ACP (n-C14:0ACP) => acyl carrier protein + 1,2-ditetradecanoyl-sn-glycerol 3-phosphate  (cytosol)
   Genes: g.1142.peg.530 or g.1142.peg.305 or g.1142.peg.303 or g.1142.peg.488

73. 1-tetradec-7-enoyl-sn-glycerol 3-phosphate O-acyltransferase (n-C14:1) (AGPAT141), EC 2.3.1.51
   1-tetradec-7-enoyl-sn-glycerol 3-phosphate + cis-tetradec-7-enoyl-[acyl-carrier protein] (n-C14:1) => acyl carrier protein + 1,2-ditetradec-7-enoyl-sn-glycerol 3-phosphate  (cytosol)
   Genes: g.1142.peg.488 or g.1142.peg.305 or g.1142.peg.530 or g.1142.peg.303

74. CDP-diacylglycerol synthetase (n-C14:1) (DASYN141), EC 2.7.7.41
   CTP + H+ + 1,2-ditetradec-7-enoyl-sn-glycerol 3-phosphate => CDP-1,2-ditetradec-7-enoylglycerol + Diphosphate  (cytosol)
   Genes: g.1142.peg.249 or g.1142.peg.1441

75. 1-hexadecanoyl-sn-glycerol 3-phosphate O-acyltransferase (n-C16:0) (AGPAT160), EC 2.3.1.51
   1-hexadecanoyl-sn-glycerol 3-phosphate + Palmitoyl-ACP (n-C16:0ACP) => acyl carrier protein + 1,2-dihexadecanoyl-sn-glycerol 3-phosphate  (cytosol)
   Genes: g.1142.peg.530 or g.1142.peg.305 or g.1142.peg.303 or g.1142.peg.488

76. 1-hexadec-7-enoyl-sn-glycerol 3-phosphate O-acyltransferase (n-C16:1) (AGPAT161), EC 2.3.1.51
   1-hexadec-9-enoyl-sn-glycerol 3-phosphate + cis-hexadec-9-enoyl-[acyl-carrier protein] (n-C16:1) => acyl carrier protein + 1,2-dihexadec-9-enoyl-sn-glycerol 3-phosphate  (cytosol)
   Genes: g.1142.peg.303 or g.1142.peg.530 or g.1142.peg.305 or g.1142.peg.488

77. CDP-diacylglycerol synthetase (n-C16:1) (DASYN161), EC 2.7.7.41
   CTP + H+ + 1,2-dihexadec-9-enoyl-sn-glycerol 3-phosphate => CDP-1,2-dihexadec-9-enoylglycerol + Diphosphate  (cytosol)
   Genes: g.1142.peg.1441 or g.1142.peg.249

78. 1-octadec-7-enoyl-sn-glycerol 3-phosphate O-acyltransferase (n-C18:1) (AGPAT181), EC 2.3.1.51
   1-octadec-11-enoyl-sn-glycerol 3-phosphate + cis-octadec-11-enoyl-[acyl-carrier protein] (n-C18:1) => acyl carrier protein + 1,2-dioctadec-11-enoyl-sn-glycerol 3-phosphate  (cytosol)
   Genes: g.1142.peg.488 or g.1142.peg.303 or g.1142.peg.305 or g.1142.peg.530

79. CDP-diacylglycerol synthetase (n-C18:1) (DASYN181), EC 2.7.7.41
   CTP + H+ + 1,2-dioctadec-11-enoyl-sn-glycerol 3-phosphate => CDP-1,2-dioctadec-11-enoylglycerol + Diphosphate  (cytosol)
   Genes: g.1142.peg.1441 or g.1142.peg.249

80. Glycerophosphodiester Phosphodiesterase (Glycerophosphocholine) (GPDDA1), EC 3.1.4.2, 3.1.4.46
   sn-Glycero-3-phosphocholine + H2O => Choline + Glycerol 3-phosphate + H+  (cytosol)
   Genes: g.1142.peg.2138 or g.1142.peg.1496 or g.1142.peg.1988 or g.1142.peg.1579

81. Glycerophosphodiester phosphodiesterase (Glycerophosphoethanolamine) (GPDDA2), EC 3.1.4.2, 3.1.4.46
   sn-Glycero-3-phosphoethanolamine + H2O => Ethanolamine + Glycerol 3-phosphate + H+  (cytosol)
   Genes: g.1142.peg.2138 or g.1142.peg.1988 or g.1142.peg.1496 or g.1142.peg.1579

82. Glycerophosphodiester phosphodiesterase (Glycerophosphoglycerol) (GPDDA4), EC 3.1.4.46
   Glycerophosphoglycerol + H2O => Glycerol 3-phosphate + Glycerol + H+  (cytosol)
   Genes: g.1142.peg.1579 or g.1142.peg.2138 or g.1142.peg.1988 or g.1142.peg.1496

83. Phosphoethanolamine Cytidyltransferase (PETHCT), EC 2.7.7.14
   CTP + O-phosphonatoethanaminium(1-) + H+ => CDP-ethanolamine(1-) + Diphosphate  (cytosol)
   Genes: g.1142.peg.766